AGORA2 Helicobacter pylori F16: Citric acid cycle
Organism: Helicobacter pylori F16
17 reactions and 17 genes.
Reactions are grouped by the subsystem they have in other AGORA2 strains.

1. aconitase (half-reaction A, Citrate hydro-lyase) (ACONTa), EC 4.2.1.3
   Citrate <-> cis-Aconitate + H2O  (cytoplasm)
   Genes: HPF16_RS02955

2. aconitase (half-reaction B, Isocitrate hydro-lyase) (ACONTb), EC 4.2.1.3
   cis-Aconitate + H2O <-> Isocitrate  (cytoplasm)
   Genes: HPF16_RS02955

3. Isocitrate Dehydrogenase (NADP) (ICDHy), EC 1.1.1.42
   Isocitrate + NADP+ -> 2-Oxoglutarate + CO2 + NADPH  (cytoplasm)
   Genes: 866344.4.1382_7.peg

4. 2-oxoglutarate synthase (rev) (OOR2r), EC 1.2.7.3
   CO2 + Reduced ferredoxin + Succinyl-CoA <-> 2-Oxoglutarate + CoA + Oxidized ferredoxin + H+  (cytoplasm)
   Genes: 866344.4.814_17.peg or 866344.4.815_15.peg or 866344.4.816_14.peg or 866344.4.817_16.peg

5. Oxaloacetate synthase, reversible (OAASr), EC 2.3.3.1, 2.3.3.3, 4.1.3.7
   Citrate + CoA + H+ <-> Acetyl-CoA + H2O + Oxaloacetate  (cytoplasm)
   Genes: 866344.4.1383.peg

6. (S)-Malate:FAD oxidoreductase (MALFADO), EC 1.1.5.4
   FAD + L-malate <-> FADH2 + Oxaloacetate  (cytoplasm)
   Genes: WP_000061376.1 or HPF16_RS00525

7. ITP oxaloacetate carboxy lyase adding ITP phosphoenolpyruvate forming, irreversible (OAACLi)
   ITP(3-) + Oxaloacetate -> CO2 + IDP(3-) + Phosphoenolpyruvate  (cytoplasm)
   Genes: HPF16_RS02640

8. succinate dehyrdogenase (SUCD4), EC 1.3.99.1
   FADH2 + Ubiquinone-8 <-> FAD + Ubiquinol-8  (cytoplasm)
   Genes: HPF16_RS01035 and HPF16_RS01030

9. fumarate reductase (FRD2), EC 1.3.99.1
   Fumarate + Menaquinol 8 -> Menaquinone 8 + Succinate  (cytoplasm)
   Genes: 866344.4.216_25.peg

10. Malate dehydrogenase (menaquinone 8 as acceptor) (MDH3), EC 1.1.5.4
   L-malate + Menaquinone 8 -> Menaquinol 8 + Oxaloacetate  (cytoplasm)
   Genes: 866344.4.106_40.peg

11. succinate dehydrogenase (irreversible) (menaquinone8) (SUCDimq)
   Menaquinone 8 + Succinate -> Fumarate + Menaquinol 8  (cytoplasm)
   Genes: 866344.4.215_27.peg

12. fumarate reductase (FRD3), EC 1.3.99.1
   2-Demethylmenaquinol 8 + Fumarate -> 2-Demethylmenaquinone 8 + Succinate  (cytoplasm)
   Genes: 866344.4.216_25.peg

13. succinate dehydrogenase (SUCD1i)
   FAD + Succinate -> FADH2 + Fumarate  (cytoplasm)
   Genes: (HPF16_RS01030 and HPF16_RS01035 and unknown gene) or WP_000705955.1

14. fumarate reductase (FRD7), EC 1.3.99.1
   Fumarate + Ubiquinol-8 -> Ubiquinone-8 + Succinate  (cytoplasm)

15. succinate dehydrogenase (irreversible) (SUCDi), EC 1.3.5.2
   Ubiquinone-8 + Succinate -> Fumarate + Ubiquinol-8  (cytoplasm)
   Genes: 866344.4.215_27.peg

16. Fumarase (FUM), EC 4.2.1.2
   Fumarate + H2O <-> L-malate  (cytoplasm)
   Genes: 866344.4.1341_36.peg

17. Malate dehydrogenase (ubiquinone 8 as acceptor) (MDH2), EC 1.1.5.4
   L-malate + Ubiquinone-8 -> Oxaloacetate + Ubiquinol-8  (cytoplasm)
   Genes: 866344.4.106_40.peg